2,4,5-trichlorophenoxyacetate degradation in an organism or community that the file does not name
Subsystem of MGYG000311145.gff (ParkinsonLab/ChickenGIT_modeling), a genome-scale metabolic model of an organism or community that the file does not name. It holds 3 reactions and 1 gene.

1. 3-oxoadipate:NAD+ oxidoreductase (rxn02141_c0), EC 1.3.1.32
   H+ + NADH + Maleylacetate -> NAD + 3-Oxoadipate  (cytosol)
   Genes: MGYG000311145_19_13905_15338

2. 3-oxoadipate:NADP+ oxidoreductase (rxn02142_c0), EC 1.3.1.32
   H+ + NADPH + Maleylacetate -> NADP + 3-Oxoadipate  (cytosol)
   Genes: MGYG000311145_19_13905_15338

3. maleylacetate reductase (rxn16086_c0), EC 1.3.1.32
   H+ + NADH + 5-Methylmaleylacetate -> NAD + 2-Methyl-3-oxoadipate  (cytosol)
   Genes: MGYG000311145_19_13905_15338